C5-BRANCHED DIBASIC ACID METABOLISM in an organism or community that the file does not name
Subsystem of R_reduced_model_CF_ZeLa_P4_Bio145 (LewisLabUCSD/iCHO3K), a genome-scale metabolic model of an organism or community that the file does not name. It holds 8 reactions and 4 genes.

reaction | equation | compartment | EC | gene rule | PMID
ITCOAL1m: Itaconate--CoA ligase (GDP-forming), mitochondrial | CoA + gtp c10h12n5o14p3 + itaconate c5h4o4 ⇌ phosphate + gdp c10h12n5o11p2 + itaconyl coa c26h35n7o19p3s | mitochondrion | 6.2.1.4 | Suclg1 and Suclg2 | -
CITMCOAHm: L-Citramalyl-CoA hydro-lyase, mitochondrial | h2o + itaconyl coa c26h35n7o19p3s ⇌ (3s)-citramalyl-coa(5-); 2-hydroxy-2-methyl-butanedioyl - coa | mitochondrion | 4.2.1.56 | Clybl | -
CITMCOALm: L-Citramalyl-CoA pyruvate-lyase | (3s)-citramalyl-coa(5-); 2-hydroxy-2-methyl-butanedioyl - coa → pyruvate + acetyl-coa | mitochondrion | 4.1.3.25 | Clybl | -
MGACONm: methylglutaconase, mitochondrial | (3s)-citramalyl-coa(5-); 2-hydroxy-2-methyl-butanedioyl - coa ⇌ h2o + mesaconyl-coa | mitochondrion | - | - | -
MECOALm: mesaconate--CoA ligase (ADP-forming), mitochondrial | CoA + atp c10h12n5o13p3 + mesaconate;(e)-2-methyl-2-butenedioic acid ⇌ adp c10h12n5o10p2 + phosphate + mesaconyl-coa | mitochondrion | - | Suclg1 and Sucla2 | -
MECOAS1m: mesaconate--CoA ligase (GDP-forming) | CoA + gtp c10h12n5o14p3 + mesaconate;(e)-2-methyl-2-butenedioic acid ⇌ phosphate + gdp c10h12n5o11p2 + mesaconyl-coa | mitochondrion | - | Suclg1 and Suclg2 | -
MESCOALm: Mesaconyl-CoA pyruvate-lyase | h2o + mesaconyl-coa → pyruvate + acetyl-coa | mitochondrion | - | - | -
ITCOALm: Itaconate--CoA ligase (ADP-forming), mitochondrial | CoA + atp c10h12n5o13p3 + itaconate c5h4o4 ⇌ adp c10h12n5o10p2 + phosphate + itaconyl coa c26h35n7o19p3s | mitochondrion | 6.2.1.5 | Suclg1 and Sucla2 | -